# Valine, leucine and isoleucine degradation - Chlamydia trachomatis L2b/Ams1
KEGG pathway ctrm00280
Organism: Chlamydia trachomatis L2b/Ams1 (Prokaryotes > Bacteria > Chlamydiota > Chlamydia)
Genes are placed on KEGG's reference pathway by orthology. The organism may not use every step.
Class: Metabolism > Amino acid metabolism

## Reactions
* 4-Methyl-2-oxopentanoate + Thiamin diphosphate => 3-Methyl-1-hydroxybutyl-ThPP. 4-Methyl-2-oxopentanoate + Thiamin diphosphate <=> 3-Methyl-1-hydroxybutyl-ThPP + CO2 (R07601, EC 1.2.4.4). Catalysed by 2-oxoisovalerate dehydrogenase E1 component: L2BAMS1_00351.
* 3-Methyl-1-hydroxybutyl-ThPP + Enzyme N6-(lipoyl)lysine <=> [Dihydrolipoyllysine-residue (2-methylpropanoyl)transferase] S-(3-methylbutanoyl)dihydrolipoyllysine + Thiamin diphosphate (R07602, EC 1.2.4.4). Catalysed by 2-oxoisovalerate dehydrogenase E1 component: L2BAMS1_00351.
* Enzyme N6-(dihydrolipoyl)lysine => Enzyme N6-(lipoyl)lysine. Enzyme N6-(dihydrolipoyl)lysine + NAD+ <=> Enzyme N6-(lipoyl)lysine + NADH + H+ (R07618, EC 1.8.1.4). Catalysed by dihydrolipoyl dehydrogenase: L2BAMS1_00584.
* L-Leucine <=> 4-Methyl-2-oxopentanoate. L-Leucine + H2O + NAD+ <=> 4-Methyl-2-oxopentanoate + Ammonia + NADH + H+ (R01088, EC 1.4.1.9). Catalysed by leucine dehydrogenase: L2BAMS1_00821.
* 3-Methyl-2-oxobutanoic acid + Thiamin diphosphate => 2-Methyl-1-hydroxypropyl-ThPP. 3-Methyl-2-oxobutanoic acid + Thiamin diphosphate <=> 2-Methyl-1-hydroxypropyl-ThPP + CO2 (R07599, EC 1.2.4.4). Catalysed by 2-oxoisovalerate dehydrogenase E1 component: L2BAMS1_00351.
* 2-Methyl-1-hydroxypropyl-ThPP + Enzyme N6-(lipoyl)lysine <=> [Dihydrolipoyllysine-residue (2-methylpropanoyl)transferase] S-(2-methylpropanoyl)dihydrolipoyllysine + Thiamin diphosphate (R07600, EC 1.2.4.4). Catalysed by 2-oxoisovalerate dehydrogenase E1 component: L2BAMS1_00351.
* (S)-3-Methyl-2-oxopentanoic acid + Thiamin diphosphate => 2-Methyl-1-hydroxybutyl-ThPP. (S)-3-Methyl-2-oxopentanoic acid + Thiamin diphosphate <=> 2-Methyl-1-hydroxybutyl-ThPP + CO2 (R07603, EC 1.2.4.4). Catalysed by 2-oxoisovalerate dehydrogenase E1 component: L2BAMS1_00351.
* Enzyme N6-(lipoyl)lysine + 2-Methyl-1-hydroxybutyl-ThPP => [Dihydrolipoyllysine-residue (2-methylpropanoyl)transferase] S-(2-methylbutanoyl)dihydrolipoyllysine + Thiamin diphosphate. 2-Methyl-1-hydroxybutyl-ThPP + Enzyme N6-(lipoyl)lysine <=> [Dihydrolipoyllysine-residue (2-methylpropanoyl)transferase] S-(2-methylbutanoyl)dihydrolipoyllysine + Thiamin diphosphate (R07604, EC 1.2.4.4). Catalysed by 2-oxoisovalerate dehydrogenase E1 component: L2BAMS1_00351.
* L-Valine <=> 3-Methyl-2-oxobutanoic acid. L-Valine + H2O + NAD+ <=> 3-Methyl-2-oxobutanoic acid + Ammonia + NADH + H+ (R01434, EC 1.4.1.9). Catalysed by leucine dehydrogenase: L2BAMS1_00821.
